AGORA2 Salmonella enterica subsp enterica serovar Enteritidis str CDC 2010K 0956: Histidine metabolism
Organism: Salmonella enterica subsp enterica serovar Enteritidis str CDC 2010K 0956
17 reactions and 15 genes.

1. ATP phosphoribosyltransferase (ATPPRT), EC 2.4.2.17
   ATP + 5-Phospho-alpha-D-ribose 1-diphosphate -> Diphosphate + 1-(5-Phosphoribosyl)-ATP  (cytosol)
   Genes: 886723.3.2406_1.peg
   MetaNetX MNXR68424

2. phosphoribosyl-ATP pyrophosphatase (PRATPP), EC 3.6.1.31
   Water + 1-(5-Phosphoribosyl)-ATP -> proton + Diphosphate + 1-(5-Phosphoribosyl)-AMP  (cytosol)
   Genes: 886723.3.2399_5_4.peg
   MetaNetX MNXR4426

3. phosphoribosyl-AMP cyclohydrolase (PRAMPC), EC 3.5.4.19
   Water + 1-(5-Phosphoribosyl)-AMP -> 1-(5-Phosphoribosyl)-5-[(5-phosphoribosylamino)methylideneamino]imidazole-4-carboxamide  (cytosol)
   Genes: 886723.3.2399_5_4.peg
   MetaNetX MNXR4424

4. 1-(5-phosphoribosyl)-5-[(5-phosphoribosylamino)methylideneamino)imidazole-4-carboxamide isomerase (PRMICI), EC 5.3.1.16
   1-(5-Phosphoribosyl)-5-[(5-phosphoribosylamino)methylideneamino]imidazole-4-carboxamide <-> 5-[(5-phospho-1-deoxyribulos-1-ylamino)methylideneamino]-1-(5-phosphoribosyl)imidazole-4-carboxamide  (cytosol)
   Genes: 886723.3.2401_6.peg
   MetaNetX MNXR4439

5. Imidazole-glycerol-3-phosphate synthase (IG3PS), EC 2.4.2.-
   L-glutamine + 5-[(5-phospho-1-deoxyribulos-1-ylamino)methylideneamino]-1-(5-phosphoribosyl)imidazole-4-carboxamide -> 5-Amino-1-(5-Phospho-D-ribosyl)imidazole-4-carboxamide + D-erythro-1-(Imidazol-4-yl)glycerol 3-phosphate + L-glutamate + proton  (cytosol)
   Genes: 886723.3.2402_7.peg
   MetaNetX MNXR31741

6. imidazoleglycerol-phosphate dehydratase (IGPDH), EC 4.2.1.19
   D-erythro-1-(Imidazol-4-yl)glycerol 3-phosphate -> Water + 3-(Imidazol-4-yl)-2-oxopropyl phosphate  (cytosol)
   Genes: 886723.3.2403_11_8.peg
   MetaNetX MNXR3090

7. Histidinol-phosphate aminotransferase (EC 2.6.1.9) (HSTPTr)
   2-Oxoglutarate + L-Histidinol phosphate <-> L-glutamate + 3-(Imidazol-4-yl)-2-oxopropyl phosphate  (cytosol)
   Genes: 886723.3.2404_9.peg
   MetaNetX MNXR31722

8. histidinol-phosphatase (HISTP), EC 3.1.3.15
   Water + L-Histidinol phosphate -> L-Histidinol + hydrogenphosphate  (cytosol)
   Genes: 886723.3.2403_11_8.peg
   MetaNetX MNXR2969

9. histidinol dehydrogenase (HISTD), EC 1.1.1.23
   Water + L-Histidinol + 2 Nicotinamide adenine dinucleotide -> 3 proton + L-histidine + 2 Nicotinamide adenine dinucleotide - reduced  (cytosol)
   Genes: 886723.3.2405_15.peg
   MetaNetX MNXR2968

10. Histidase (HISD), EC 4.3.1.3
   L-histidine -> Ammonium + Urocanate  (cytosol)
   Genes: SEEE0956_RS35365
   MetaNetX MNXR83116

11. Urocanase (URCN), EC 4.2.1.49
   Water + Urocanate -> 4-Imidazolone-5-propanoate  (cytosol)
   Genes: SEEE0956_RS35370
   KEGG R02914; MetaNetX MNXR105150

12. Imidazolonepropionase (IZPN), EC 3.5.2.7
   4-Imidazolone-5-propanoate + Water -> N-Formimidoyl-L-glutamate + proton  (cytosol)
   Genes: SEEE0956_RS35385
   Rhea 23663; KEGG R02288; MetaNetX MNXR100896

13. formimidoylglutamase (FGLU), EC 3.5.3.8
   N-Formimidoyl-L-glutamate + Water + proton -> Formamide + L-glutamate  (cytosol)
   Genes: SEEE0956_RS35380
   MetaNetX MNXR33152

14. L-histidinol:NAD+ oxidoreductase (HISTDOX)
   L-Histidinol + Nicotinamide adenine dinucleotide <-> proton + L-Histidinal + Nicotinamide adenine dinucleotide - reduced  (cytosol)
   Genes: SEEE0956_RS35550
   MetaNetX MNXR58251

15. L-histidinal:NAD+ oxidoreductase (HISTLOX)
   Water + L-Histidinal + Nicotinamide adenine dinucleotide -> 2 proton + L-histidine + Nicotinamide adenine dinucleotide - reduced  (cytosol)
   Genes: SEEE0956_RS35550
   MetaNetX MNXR59227

16. Imidazole Acetaldeyde Dehydrogenase (IMACTD), EC 1.2.1.3
   Water + imidazole-4-acetaldehyde + Nicotinamide adenine dinucleotide -> 2 proton + imidazol-4-ylacetate + Nicotinamide adenine dinucleotide - reduced  (cytosol)
   Genes: SEEE0956_RS28765
   Rhea 31062; KEGG R04065; MetaNetX MNXR95745

17. iad[c] amidohydrolase (INHINDH), EC 3.5.1.4
   Water + Indole-3-acetamide -> indole-3-acetate + Ammonium  (cytosol)
   Genes: SEEE0956_RS43955 or SEEE0956_RS42395
   MetaNetX MNXR81679

Genes: 886723.3.2406_1.peg, SEEE0956_RS35380, SEEE0956_RS35365, 886723.3.2405_15.peg, SEEE0956_RS35550, 886723.3.2403_11_8.peg, 886723.3.2404_9.peg, 886723.3.2402_7.peg, SEEE0956_RS28765, SEEE0956_RS43955, SEEE0956_RS42395, SEEE0956_RS35385, 886723.3.2399_5_4.peg, 886723.3.2401_6.peg, SEEE0956_RS35370